One subsystem of AGORA2 Shigella flexneri 6603 63, a genome-scale metabolic model of Shigella flexneri 6603 63, version 2.01: 69 reactions and 43 genes.

1. Adenylate Kinase, EC 2.7.4.3
   AMP + ATP <=> 2 ADP  (cytosol)
   Genes: 766161.3.516_17.peg

2. adenylate kinase (Inorganic triphosphate), EC 2.7.4.3
   AMP + triphosphate(5-) <=> ADP + Diphosphate  (cytosol)
   Genes: BD04_RS02675

3. Adentylate Kinase (GTP), EC 2.7.4.10, 2.7.4.4
   AMP + GTP <=> ADP + GDP  (cytosol)
   Genes: 766161.3.516_17.peg

4. Adenylate Cyclase, EC 4.6.1.1
   ATP => 3,5-cyclic AMP(1-) + Diphosphate  (cytosol)
   Genes: (BD04_RS20470 or BD04_RS17650) or (BD04_RS17650 or BD04_RS20470)

5. ADPribose Diphosphatase, EC 3.6.1.13
   ADPribose + Water => AMP + 2 proton + alpha-D-Ribose 5-phosphate  (cytosol)
   Genes: BD04_RS17540

6. AMP nucleosidase, EC 3.2.2.4
   AMP + Water => Adenine + alpha-D-Ribose 5-phosphate  (cytosol)
   Genes: BD04_RS12035

7. adenine deaminase, EC 3.5.4.2
   Adenine + Water + proton => Hypoxanthine + Ammonium  (cytosol)
   Genes: BD04_RS20925

8. hypoxanthine dehydrogenase, EC 1.17.1.4
   Water + Hypoxanthine + Nicotinamide adenine dinucleotide => proton + Nicotinamide adenine dinucleotide - reduced + Xanthine  (cytosol)
   Genes: BD04_RS16630 or BD04_RS16635 or BD04_RS16640

9. Purine-Nucleoside Phosphorylase (Xanthosine), EC 2.4.2.-, 2.4.2.1
   hydrogenphosphate + xanthosine <=> alpha-D-Ribose 1-phosphate + Xanthine  (cytosol)
   Genes: BD04_RS24885

10. Purine-Nucleoside Phosphorylase (Adenosine), EC 2.4.2.1
   Adenosine + hydrogenphosphate <=> Adenine + alpha-D-Ribose 1-phosphate  (cytosol)
   Genes: BD04_RS24885

11. Ap4A hydrolase, EC 3.6.1.41
   P(1),P(4)-bis(5-adenosyl) tetraphosphate(4-) + Water => 2 ADP + 2 proton  (cytosol)
   Genes: BD04_RS25260

12. 3, 5-Bisphosphate Nucleotidase, EC 3.1.3.7, 3.1.3.97
   Water + adenosine 3,5-bismonophosphate(4-) => AMP + hydrogenphosphate  (cytosol)
   Genes: BD04_RS24100

13. ATPcytidine 5-Phosphotransferase, EC 2.7.1.213, 2.7.1.48
   ATP + Cytidine => ADP + CMP + proton  (cytosol)
   Genes: BD04_RS12535

14. cytidine kinase (GTP), EC 2.7.1.213, 2.7.1.48
   Cytidine + GTP => CMP + GDP + proton  (cytosol)
   Genes: BD04_RS12535

15. Cytidylate Kinase (CMP), EC 2.7.4.14, 2.7.4.25
   ATP + CMP <=> ADP + CDP  (cytosol)
   Genes: BD04_RS05625

16. adenylate kinase (CTP)
   AMP + CTP <=> ADP + CDP  (cytosol)
   Genes: 766161.3.516_17.peg

17. Nucleoside-Diphosphate Kinase (ATP:CDP), EC 2.7.4.6
   ATP + CDP <=> ADP + CTP  (cytosol)
   Genes: BD04_RS14975

18. dCTP deaminase, EC 3.5.4.13
   CTP + Water + proton => Ammonium + UTP  (cytosol)
   Genes: BD04_RS12530

19. CTP Synthase (NH3), EC 6.3.4.2
   ATP + Ammonium + UTP => ADP + CTP + 2 proton + hydrogenphosphate  (cytosol)
   Genes: BD04_RS16255

20. UTPcytidine 5-phosphotransferase, EC 2.7.1.48
   Cytidine + UTP => CMP + proton + UDP  (cytosol)
   Genes: BD04_RS12535

21. Nucleoside-Diphosphate Kinase (ATP:UDP), EC 2.7.4.6
   ATP + UDP <=> ADP + UTP  (cytosol)
   Genes: 766161.3.3050_16.peg

22. Uridine triphosphate:AMP phosphotransferase, EC 2.7.4.10
   AMP + UTP <=> ADP + UDP  (cytosol)
   Genes: 766161.3.516_17.peg

23. Ribonucleoside-Diphosphate Reductase (CDP), EC 1.17.4.1
   CDP + Reduced thioredoxin => dCDP + Water + Oxidized thioredoxin  (cytosol)
   Genes: BD04_RS13530 or (BD04_RS15740 and BD04_RS15735 and BD04_RS15745) or BD04_RS13525

24. adenylate kinase (dCTP)
   AMP + dCTP <=> ADP + dCDP  (cytosol)
   Genes: 766161.3.516_17.peg

25. Cytidylate Kinase (dCMP), EC 2.7.4.13, 2.7.4.14, 2.7.4.25
   ATP + dCMP <=> ADP + dCDP  (cytosol)
   Genes: BD04_RS05625

26. Nucleoside-Diphosphate Kinase (ATP:dCDP), EC 2.7.4.6
   ATP + dCDP <=> ADP + dCTP  (cytosol)
   Genes: BD04_RS14975

27. dCTP deaminase, EC 3.5.4.13
   dCTP + Water + proton => dUTP + Ammonium  (cytosol)
   Genes: BD04_RS12530

28. adenylate kinase (dUTP)
   AMP + dUTP <=> ADP + dUDP  (cytosol)
   Genes: 766161.3.516_17.peg

29. Nucleoside-Diphosphate Kinase (ATP:dUDP), EC 2.7.4.6
   ATP + dUDP <=> ADP + dUTP  (cytosol)
   Genes: BD04_RS14975

30. Deoxyguanylate Kinase (dGMP:ATP), EC 2.7.4.12, 2.7.4.13, 2.7.4.8
   ATP + dGMP <=> ADP + dGDP  (cytosol)
   Genes: BD04_RS21460

31. adenylate kinase (dGTP)
   AMP + dGTP <=> ADP + dGDP  (cytosol)
   Genes: 766161.3.516_17.peg

32. Nucleoside-Diphosphate Kinase (ATP:dGDP), EC 2.7.4.6
   ATP + dGDP <=> ADP + dGTP  (cytosol)
   Genes: BD04_RS14975

33. Deoxyuridine Kinase (ATP:Deoxyuridine), EC 2.7.1.145, 2.7.1.21
   ATP + Deoxyuridine => ADP + dUMP + proton  (cytosol)
   Genes: BD04_RS07535

34. Thymidylate Synthase, EC 2.1.1.45
   dUMP + 5,10-Methylenetetrahydrofolate => 7,8-Dihydrofolate + dTMP  (cytosol)
   Genes: 766161.3.3363_20.peg

35. DTMP Kinase, EC 2.7.4.12, 2.7.4.13, 2.7.4.9
   ATP + dTMP => ADP + dTDP  (cytosol)
   Genes: BD04_RS06770

36. adenylate kinase (dTTP)
   AMP + dTTP <=> ADP + dTDP  (cytosol)
   Genes: 766161.3.516_17.peg

37. Nucleoside-Diphosphate Kinase (ATP:dTDP), EC 2.7.4.6
   ATP + dTDP <=> ADP + dTTP  (cytosol)
   Genes: BD04_RS14975

38. Deoxyuridine Phosphorylase, EC 2.4.2.1, 2.4.2.2, 2.4.2.3, 2.4.2.4
   Deoxyuridine + hydrogenphosphate <=> 2-Deoxy-D-ribose 1-phosphate + uracil  (cytosol)
   Genes: BD04_RS24885

39. guanosine-5-triphosphate,3-diphosphate diphosphatase, EC 3.6.1.40
   Guanosine 3-diphosphate 5-triphosphate + Water => proton + hydrogenphosphate + Guanosine 3,5-bis(diphosphate)  (cytosol)
   Genes: BD04_RS20630

40. guanosine-3,5-bis(diphosphate) 3-diphosphatase, EC 3.1.7.2
   Water + Guanosine 3,5-bis(diphosphate) => GDP + Diphosphate  (cytosol)
   Genes: BD04_RS21450 or BD04_RS16265

41. Inosine hydrolase, EC 3.2.2.8
   Water + Inosine => Hypoxanthine + D-ribose  (cytosol)
   Genes: BD04_RS13150 or BD04_RS25145

42. Nucleoside-Diphosphate Kinase (ATP:GDP), EC 2.7.4.6
   ATP + GDP <=> ADP + GTP  (cytosol)
   Genes: BD04_RS14975

43. 5-Nucleotidase (dAMP), EC 3.1.3.5, 3.1.3.89
   dAMP(2-) + Water => 2-deoxyadenosine + hydrogenphosphate  (cytosol)
   Genes: BD04_RS02705

44. Deoxyadenosine Deaminase, EC 3.5.4.4
   2-deoxyadenosine + Water + proton => Deoxyinosine + Ammonium  (cytosol)
   Genes: BD04_RS10035

45. 5-Nucleotidase (AMP), EC 3.1.3.5
   AMP + Water => Adenosine + hydrogenphosphate  (cytosol)
   Genes: BD04_RS02705

46. 5-Nucleotidase (dGMP), EC 3.1.3.5, 3.1.3.89
   dGMP + Water => Deoxyguanosine + hydrogenphosphate  (cytosol)
   Genes: BD04_RS02705

47. Ribonucleoside-Diphosphate Reductase (ADP), EC 1.17.4.1
   ADP + Reduced thioredoxin => dADP + Water + Oxidized thioredoxin  (cytosol)
   Genes: BD04_RS13530 or (BD04_RS15735 and BD04_RS15745 and BD04_RS15740) or BD04_RS13525

48. adenylate kinase (dATP)
   AMP + dATP <=> ADP + dADP  (cytosol)
   Genes: 766161.3.516_17.peg

49. guanylate kinase (GMPdATP), EC 2.7.4.8
   dATP + GMP <=> dADP + GDP  (cytosol)
   Genes: BD04_RS21460

50. Nucleoside-Diphosphate Kinase (ATP:dADP), EC 2.7.4.6
   ATP + dADP <=> ADP + dATP  (cytosol)
   Genes: BD04_RS14975

51. ATP:AMP Phosphotransferase Ec:2.7.4.11
   ATP + dAMP(2-) <=> ADP + dADP  (cytosol)
   Genes: BD04_RS02675

52. Ribonucleoside-Diphosphate Reductase (GDP), EC 1.17.4.1
   GDP + Reduced thioredoxin => dGDP + Water + Oxidized thioredoxin  (cytosol)
   Genes: BD04_RS13530 or (BD04_RS15740 and BD04_RS15745 and BD04_RS15735) or BD04_RS13525

53. Ribonucleoside-Diphosphate Reductase (UDP), EC 1.17.4.1
   Reduced thioredoxin + UDP => dUDP + Water + Oxidized thioredoxin  (cytosol)
   Genes: BD04_RS13530 or (BD04_RS15740 and BD04_RS15745 and BD04_RS15735) or BD04_RS13525

54. Sulfate Adenylyltransferase, EC 2.7.7.4
   ATP + proton + sulfate => 5-adenylyl sulfate(2-) + Diphosphate  (cytosol)
   Genes: 766161.3.3284_9.peg or 766161.3.3285_10.peg

55. Adenylyl-Sulfate Kinase, EC 2.7.1.25
   5-adenylyl sulfate(2-) + ATP => ADP + proton + Phosphoadenosine phosphosulfate  (cytosol)
   Genes: 766161.3.3283.peg

56. Thymidine Kinase (ATP:Thymidine), EC 2.7.1.145, 2.7.1.21
   ATP + Thymidine => ADP + dTMP + proton  (cytosol)
   Genes: BD04_RS07535

57. UMP Kinase, EC 2.7.4.14, 2.7.4.22, 2.7.4.4
   ATP + UMP <=> ADP + UDP  (cytosol)

58. Adenylosuccinate Synthase, EC 6.3.4.4
   L-aspartate + GTP + IMP => N6-(1,2-Dicarboxyethyl)-AMP + GDP + 2 proton + hydrogenphosphate  (cytosol)
   Genes: 766161.3.4971.peg

59. ITPcytidine 5-phosphotransferase, EC 2.7.4.14
   Cytidine + ITP(3-) => CMP + proton + IDP(3-)  (cytosol)
   Genes: BD04_RS05625

60. Nucleoside-Diphosphate Kinase (ATP:IDP), EC 2.7.4.6
   ATP + IDP(3-) <=> ADP + ITP(3-)  (cytosol)
   Genes: BD04_RS14975

61. Guanylate Kinase (GMP:ATP), EC 2.7.4.8
   ATP + GMP <=> ADP + GDP  (cytosol)
   Genes: BD04_RS21460

62. GMP Reductase, EC 1.7.1.7
   GMP + 2 proton + Nicotinamide adenine dinucleotide phosphate - reduced => IMP + Nicotinamide adenine dinucleotide phosphate + Ammonium  (cytosol)
   Genes: 766161.3.92.peg

63. IMP Dehydrogenase, EC 1.1.1.205
   Water + IMP + Nicotinamide adenine dinucleotide => proton + Nicotinamide adenine dinucleotide - reduced + Xanthosine 5-phosphate  (cytosol)
   Genes: 766161.3.3038_19.peg

64. GMP Synthase, EC 6.3.5.2
   ATP + L-glutamine + Water + Xanthosine 5-phosphate => AMP + L-glutamate + GMP + 2 proton + Diphosphate  (cytosol)
   Genes: 766161.3.3039_17.peg

65. 5-Nucleotidase (GMP), EC 3.1.3.5
   GMP + Water => Guanosine + hydrogenphosphate  (cytosol)
   Genes: BD04_RS02705

66. Guanosine ribohydrolase, EC 3.2.2.1
   Guanosine + Water => Guanine + D-ribose  (cytosol)
   Genes: BD04_RS13150 or BD04_RS25145

67. guanosine kinase, EC 2.7.1.73
   ATP + Guanosine => ADP + GMP + proton  (cytosol)
   Genes: BD04_RS02690

68. 5-Nucleotidase (XMP), EC 3.1.3.5
   Water + Xanthosine 5-phosphate => hydrogenphosphate + xanthosine  (cytosol)
   Genes: BD04_RS02705

69. Xanthosine hydrolase, EC 3.2.2.8
   Water + xanthosine => D-ribose + Xanthine  (cytosol)
   Genes: BD04_RS25145 or BD04_RS13150

Subsystem: Nucleotide interconversion